374_genome (pavan-kumar-s/community_modelling): glyoxylate cycle
Organism: an organism or community that the file does not name
8 reactions and 3 genes.

reaction | equation | compartment | EC | gene rule | PMID
rxn00256_c0: acetyl-CoA:oxaloacetate C-acetyltransferase (thioester-hydrolysing) | H2O + Acetyl-CoA + Oxaloacetate => H+ + CoA + Citrate | cytosol | 2.3.3.16, 2.3.3.1, 4.1.3.7 | NODE_1_519487_521151 or NODE_3_338484_339845 | -
rxn00973_c0: citrate hydroxymutase | Citrate <=> Isocitrate | cytosol | 4.2.1.3, 4.2.1.4 | NODE_5_177559_175382 | -
rxn01388_c0: isocitrate hydro-lyase (cis-aconitate-forming) | Isocitrate <=> H2O + cis-Aconitate | cytosol | 4.2.1.3, 4.2.1.4 | NODE_5_177559_175382 | -
rxn00974_c0: citrate hydro-lyase (cis-aconitate-forming) | Citrate <=> H2O + cis-Aconitate | cytosol | 4.2.1.3, 4.2.1.4 | NODE_5_177559_175382 | -
rxn15280_c0: isocitrate hydro-lyase (cis-aconitate-forming) | D-threo-Isocitric acid <=> H2O + cis-Aconitate | cytosol | 4.2.1.3, 4.2.1.4 | NODE_5_177559_175382 | -
rxn15281_c0: isocitrate hydro-lyase (cis-aconitate-forming) | D-erythro-Isocitric acid <=> H2O + cis-Aconitate | cytosol | 4.2.1.3, 4.2.1.4 | NODE_5_177559_175382 | -
rxn15171_c0: citrate hydroxymutase | Citrate <=> D-threo-Isocitric acid | cytosol | 4.2.1.3, 4.2.1.4 | NODE_5_177559_175382 | -
rxn15172_c0: citrate hydroxymutase | Citrate <=> D-erythro-Isocitric acid | cytosol | 4.2.1.3, 4.2.1.4 | NODE_5_177559_175382 | -

Genes: NODE_1_519487_521151, NODE_3_338484_339845, NODE_5_177559_175382